Bile acid biosynthesis in Homo sapiens (part 2 of 2)
Subsystem of blankName (saracardoso/Metabolic_Models), a genome-scale metabolic model of Homo sapiens. It holds 230 reactions and 97 genes.

reaction | equation | compartment | EC | gene rule | PMID
MAR01678 | 7alpha-hydroxy-5beta-cholestan-3-one + H+ + NADH → 5beta-cholestane-3alpha,7alpha-diol + NAD+ | cytosol | 1.1.1.50 | AKR1C4 | 1554355, 1591235, 3459552
MAR01682 | 5beta-cholestane-3alpha,7alpha-diol + H+ + NADPH + O2 → 5beta-cholestane-3alpha,7alpha,26-triol + H2O + NADP+ | mitochondria | 1.14.13.15 | CYP27A1 | 1708392, 2019602, 9660774
MAR01685 | 5beta-cholestane-3alpha,7alpha,26-triol + NADP+ → 3alpha,7alpha-dihydroxy-5beta-cholestan-26-al + H+ + NADPH | mitochondria | 1.14.13.15 | CYP27A1 | 1708392, 9660774
MAR01693 | 3alpha,7alpha-dihydroxy-5beta-cholestan-26-al + NADPH + O2 → 3alpha,7alpha-dihydroxy-5beta-cholestanate + H2O + NADP+ | mitochondria | 1.14.13.15 | CYP27A1 | 1708392, 9660774
MAR02891: RE1807M | 3alpha,7alpha-dihydroxy-5beta-cholestan-26-al + H2O + NADP+ ⇌ 3alpha,7alpha-dihydroxy-5beta-cholestanate + 2 H+ + NADPH | mitochondria | 1.14.13.67 | CYP27A1 | 9660774
MAR02885: RE1804M | 5beta-cholestane-3alpha,7alpha,26-triol + NAD+ ⇌ 3alpha,7alpha-dihydroxy-5beta-cholestan-26-al + H+ + NADH | mitochondria | 1.5.3.11 | CYP27A1 | 9660774
MAR01567: 5-Beta-Cytochrome P450, Family 27, Subfamily A, Polypeptide 1 | 5beta-cholestane-3alpha,7alpha,26-triol + H+ + NADPH + O2 → 3alpha,7alpha-dihydroxy-5beta-cholestan-26-al + 2 H2O + NADP+ | mitochondria | 1.14.13.15 | CYP27A1 | -
MAR01687 | 5beta-cholestane-3alpha,7alpha-diol + H+ + NADPH + O2 → 5beta-cholestane-3alpha,7alpha,27-triol + H2O + NADP+ | mitochondria | 1.14.15.15 | CYP27A1 | 11454857
MAR01689 | 5beta-cholestane-3alpha,7alpha,27-triol + NAD+ → 3alpha,7alpha-dihydroxy-5beta-cholestan-27-al + H+ + NADH | mitochondria | 1.14.15.15 | CYP27A1 | 9660774
MAR01691 | 3alpha,7alpha-dihydroxy-5beta-cholestan-27-al + H2O + NADP+ → 3alpha,7alpha-dihydroxy-5beta-cholestanate + 2 H+ + NADPH | mitochondria | 1.14.13.15 | CYP27A1 | 9660774
MAR01699 | 3alpha,7alpha-dihydroxy-5beta-cholestanate + ATP + CoA → 25(R)DHCA-CoA + AMP + PPi | endoplasmic reticulum | 6.2.1.28, 6.2.1.7 | SLC27A5 or SLC27A2 | 10198260, 12543708, 3183523
MAR01700 | 3alpha,7alpha-dihydroxy-5beta-cholestanate + ATP + CoA → 25(R)DHCA-CoA + AMP + PPi | peroxisome | 6.2.1.28, 6.2.1.7 | SLC27A5 or SLC27A2 | 10198260, 12543708, 3183523
MAR01703 | 25(R)DHCA-CoA → 25(S)DHCA-CoA | peroxisome | 5.1.99.4 | AMACR | 7649182, 11060344, 10655068 Closed in the default model.
MAR01704 | 25(S)DHCA-CoA + O2 → 3alpha,7alpha-dihydroxy-5beta-cholest-24-enoyl-CoA + H2O2 | peroxisome | 1.17.99.3 | ACOX2 | 8943006, 8387517 Closed in the default model.
MAR01706 | 3alpha,7alpha-dihydroxy-5beta-cholest-24-enoyl-CoA + H2O → (24R,25R)3alpha,7alpha,24-trihydroxy-5beta-cholestanoyl-CoA | peroxisome | 4.2.1.107 | ACAA1 and EHHADH and HSD17B4 | 8902629
MAR01708 | (24R,25R)3alpha,7alpha,24-trihydroxy-5beta-cholestanoyl-CoA + NAD+ → 3alpha,7alpha-dihydroxy-24-oxo-5beta-cholestanoyl coa + H+ + NADH | peroxisome | 4.2.1.107 | ACAA1 and EHHADH and HSD17B4 | 8902629
MAR01710 | 3alpha,7alpha-dihydroxy-24-oxo-5beta-cholestanoyl coa + CoA → chenodeoxycholoyl-CoA + propanoyl-CoA | peroxisome | 2.3.1.176, 2.3.1.154 | ACAA1 or SCP2 or MYO5B | 1703300, 10706581
MAR01720 | chenodeoxycholoyl-CoA + taurine → CoA + taurochenodeoxycholate | peroxisome | 2.3.1.65 | BAAT | 12810727, 6884990
MAR00085: Bile Acid Coenzyme A: Amino Acid N-Acyltransferase | chenodeoxycholoyl-CoA + glycine → CoA + glycochenodeoxycholate | peroxisome | 2.3.1.65 | BAAT | - Closed in the default model.
MAR01456: Hydroxysteroid (17-Beta) Dehydrogenase 4 | (24R,25R)3alpha,7alpha,24-trihydroxy-5beta-cholestanoyl-CoA + 2 H+ + 2 NADPH + O2 → 3alpha,7alpha-dihydroxy-5beta-cholest-24-enoyl-CoA + 3 H2O + 2 NADP+ | peroxisome | - | HSD17B4 | -
MAR00059: Acyl-Coenzyme A Oxidase 2, Branched Chain | 3alpha,7alpha-dihydroxy-5beta-cholest-24-enoyl-CoA + FADH2 + 0.5 O2 → (24R,25R)3alpha,7alpha,24-trihydroxy-5beta-cholestanoyl-CoA + FAD | peroxisome | 1.3.3.6 | ACOX2 | 11181649 Closed in the default model.
MAR01711: Peroxisomal Thiolase 2 | 7 3alpha,7alpha-dihydroxy-5beta-cholest-24-enoyl-CoA + 3 CO2 + 8 CoA + 2 H2O → 8 propanoyl-CoA + 7 Chenodeoxyglycocholoyl Coenzyme A | peroxisome | 2.7.7.4 | SCP2 | 1703300
MAR00084: Bile Acid Coenzyme A: Amino Acid N-Acyltransferase | glycine + Chenodeoxyglycocholoyl Coenzyme A → CoA + glycochenodeoxycholate | peroxisome | 2.3.1.65 | BAAT | -
MAR00069: Alpha-Methylacyl Coenzyme A Racemase (Reductase) | 25(R)DHCA-CoA + 0.5 O2 → 3alpha,7alpha-dihydroxy-5beta-cholest-24-enoyl-CoA + H2O | peroxisome | 5.1.99.4 | AMACR | -
MAR02953: Propionyl Coenzyme A C2-Trimethyltridecanoyltransferase | 25(R)DHCA-CoA + CoA + O2 → chenodeoxycholoyl-CoA + H2O + propanoyl-CoA | peroxisome | 2.3.1.154 | SCP2 | 10706581
MAR01727 | AMP + chenodeoxycholoyl-CoA + PPi ⇌ ATP + chenodiol + CoA | endoplasmic reticulum | 6.2.1.7 | SLC27A5 or SLC27A2 | 10749848, 10884298, 15026425, 438652, 6173037
MAR01735 | cholesterol + H+ + NADPH + O2 → 24-hydroxycholesterol + H2O + NADP+ | cytosol | 1.14.13.98 | CYP46A1 | 14640697, 10377398
MAR01737 | 24-hydroxycholesterol + H+ + NADPH + O2 → cholest-5-ene-3beta,7alpha,24(S)-triol + H2O + NADP+ | cytosol | 1.14.13.99 | CYP39A1 | 10748047 Closed in the default model.
MAR01738 | cholest-5-ene-3beta,7alpha,24(S)-triol + NAD+ → 4-cholesten-7alpha,24(S)-diol-3-one + H+ + NADH | cytosol | 1.1.1.181 | HSD3B7 | 12679481, 11067870
MAR01739 | 4-cholesten-7alpha,24(S)-diol-3-one + H+ + NADPH + O2 → 4-cholesten-7alpha,12alpha,24(S)-triol-3-one + H2O + NADP+ | cytosol | 1.14.13.95 | CYP8B1 | 10051404
MAR01740 | 4-cholesten-7alpha,12alpha,24(S)-triol-3-one + H+ + NADPH → 5beta-cholestan-7alpha,12alpha,24(S)-triol-3-one + NADP+ | cytosol | 1.3.1.3 | AKR1D1 | 7508385
MAR01742 | 5beta-cholestan-7alpha,12alpha,24(S)-triol-3-one + H+ + NADPH → 5beta-cholestan-3alpha,7alpha,12alpha,24(S)-tetrol + NADP+ | cytosol | 1.1.1.50 | AKR1C4 | 11158055
MAR01741 | 4-cholesten-7alpha,24(S)-diol-3-one + H+ + NADPH → 5beta-cholestan-7alpha,24(S)-diol-3-one + NADP+ | cytosol | 1.3.1.3 | AKR1D1 | 7508385
MAR01743 | 5beta-cholestan-7alpha,24(S)-diol-3-one + H+ + NADPH → 5beta-cholestan-3alpha,7alpha,24(S)-triol + NADP+ | cytosol | 1.1.1.50 | AKR1C4 | 11158055
MAR01746 | 5beta-cholestan-3alpha,7alpha,12alpha,24(S)-tetrol + H+ + NADPH + O2 → 5beta-cholestan-3alpha,7alpha,12alpha,24(S),27-pentol + H2O + NADP+ | mitochondria | 1.14.13.15 | CYP27A1 | 1708392, 2019602, 9660774
MAR01748 | 5beta-cholestan-3alpha,7alpha,12alpha,24(S),27-pentol + H+ + NADPH + O2 → 3alpha,7alpha,12alpha,24(S)-tetrahydroxy-5beta-cholestan-27-al + 2 H2O + NADP+ | mitochondria | 1.14.13.15 | CYP27A1 | 1708392, 9660774
MAR01750 | 3alpha,7alpha,12alpha,24(S)-tetrahydroxy-5beta-cholestan-27-al + NADPH + O2 → H2O + NADP+ + tetraHCA | mitochondria | 1.14.13.15 | CYP27A1 | 1708392, 9660774
MAR01747 | 5beta-cholestan-3alpha,7alpha,24(S)-triol + H+ + NADPH + O2 → 5beta-cholestan-3alpha,7alpha,24(S),27-tetrol + H2O + NADP+ | mitochondria | 1.14.13.15 | CYP27A1 | 1708392, 2019602, 9660774
MAR01749 | 5beta-cholestan-3alpha,7alpha,24(S),27-tetrol + H+ + NADPH + O2 → 3alpha,7alpha,24(S)-trihydroxy-5beta-cholestan-27-al + 2 H2O + NADP+ | mitochondria | 1.14.13.15 | CYP27A1 | 1708392, 9660774
MAR01751 | 3alpha,7alpha,24(S)-trihydroxy-5beta-cholestan-27-al + NADPH + O2 → 3,7,24THCA + H2O + NADP+ | mitochondria | 1.14.13.15 | CYP27A1 | 1708392, 9660774
MAR01754 | ATP + CoA + tetraHCA → 25(R)TetraHCA-CoA + AMP + PPi | cytosol | 6.2.1.7 | SLC27A5 or SLC27A2 | 10479480, 10749848, 11980911
MAR01756 | 3,7,24THCA + ATP + CoA → 3,7,24THCA-CoA + AMP + PPi | cytosol | 6.2.1.7 | SLC27A5 or SLC27A2 | 10479480, 10749848, 11980911
MAR01760 | 25(R)TetraHCA-CoA → (24R,25R)3alpha,7alpha,12alpha,24-tetrahydroxy-5beta-cholestanoyl-CoA | peroxisome | 5.1.99.4 | AMACR | 7649182, 11060344, 10655068
MAR01761 | 3,7,24THCA-CoA → (24R,25R)3alpha,7alpha,24-trihydroxy-5beta-cholestanoyl-CoA | peroxisome | 5.1.99.4 | AMACR | 7649182, 11060344, 10655068
MAR01762 | cholesterol + H+ + NADPH + O2 → 27-hydroxycholesterol + H2O + NADP+ | mitochondria | 1.14.13.15 | CYP27A1 | 1708392
MAR01765 | 27-hydroxycholesterol + H+ + NADPH + O2 → cholest-5-ene-3beta,7alpha,27-triol + H2O + NADP+ | cytosol | 1.14.13.100 | CYP7B1 | 10588945
MAR01766 | cholest-5-ene-3beta,7alpha,27-triol + NAD+ → 4-cholesten-7alpha,27-diol-3-one + H+ + NADH | cytosol | 1.1.1.181 | HSD3B7 | 12679481, 11067870
MAR01767 | 4-cholesten-7alpha,27-diol-3-one + H+ + NADPH + O2 → 4-cholesten-7alpha,12alpha,27-triol-3-one + H2O + NADP+ | cytosol | 1.14.13.95 | CYP8B1 | 10051404 Closed in the default model.
MAR01768 | 4-cholesten-7alpha,12alpha,27-triol-3-one + H+ + NADPH → 5beta-cholestan-7alpha,12alpha,27-triol-3-one + NADP+ | cytosol | 1.3.1.3 | AKR1D1 | 7508385 Closed in the default model.
MAR01770 | 5beta-cholestan-7alpha,12alpha,27-triol-3-one + H+ + NADPH → 5beta-cholestane-3alpha,7alpha,12alpha,26-tetrol + NADP+ | cytosol | 1.1.1.50 | AKR1C4 | 11158055 Closed in the default model.
MAR01769 | 4-cholesten-7alpha,27-diol-3-one + H+ + NADPH → 5beta-cholestan-7alpha,27-diol-3-one + NADP+ | cytosol | 1.3.1.3 | AKR1D1 | 7508385
MAR01771 | 5beta-cholestan-7alpha,27-diol-3-one + H+ + NADPH → 5beta-cholestane-3alpha,7alpha,26-triol + NADP+ | cytosol | 1.1.1.50 | AKR1C4 | 11158055
MAR01776 | cholesterol + H+ + NADPH + O2 → 25-hydroxycholesterol + H2O + NADP+ | endoplasmic reticulum | 1.14.99.38 | CH25H | 9852097
MAR01777 | 25-hydroxycholesterol + H+ + NADPH + O2 → cholest-5-ene-3beta,7alpha,25-triol + H2O + NADP+ | endoplasmic reticulum | 1.14.13.100 | CYP7B1 | 10588945
MAR01781 | cholesterol + H+ + NADPH + O2 → 20-hydroxycholesterol + H2O + NADP+ | endoplasmic reticulum | 1.14.99.38 | CH25H | 9852097
MAR01783 | 20-hydroxycholesterol + NAD+ → 7alpha-hydroxycholest-4-en-3-one + H+ + NADH | endoplasmic reticulum | 1.1.1.145, 5.3.3.1 | HSD3B1 or HSD3B2 | 11067870, 11454857, 10599696, 1401999
MAR01784 | cholesterol + H+ + NADPH + O2 → 26-hydroxycholesterol + H2O + NADP+ | mitochondria | 1.14.99.38 | CH25H | 9852097
MAR03259: RE2814M | 26-hydroxycholesterol + NAD+ ⇌ H+ + NADH + 7alpha-hydroxycholest-4-en-3-one | mitochondria | 3.5.1.14 | - | -
MAR02881: Steroid Delta-Isomerase | NAD+ + 20-hydroxycholesterol ⇌ H+ + NADH + 7alpha-hydroxycholest-4-en-3-one | mitochondria | 5.3.3.1 | HSD3B1 or HSD3B2 | 10599696, 11067870, 11454857, 1401999
MAR01785 | cholesterol + H+ + NADPH + O2 → 26-hydroxycholesterol + H2O + NADP+ | endoplasmic reticulum | 1.14.99.38 | CH25H | 9852097
MAR01787 | 26-hydroxycholesterol + NAD+ → 7alpha-hydroxycholest-4-en-3-one + H+ + NADH | endoplasmic reticulum | - | - | - Closed in the default model.
MAR01574: Oxysterol 7Alpha-Hydroxylase | 26-hydroxycholesterol + H+ + NADPH + O2 → H2O + NADP+ + cholest-5-ene-3beta,7alpha,27-triol | endoplasmic reticulum | - | CYP7B1 | -
MAR01786 | cholesterol + H+ + NADPH + O2 → 26-hydroxycholesterol + H2O + NADP+ | cytosol | 1.14.99.38 | CH25H | 9852097
MAR01797 | 26-hydroxycholesterol + H+ + NADPH + O2 → cholest-5-ene-3beta,7alpha,27-triol + H2O + NADP+ | cytosol | 1.14.13.- | CYP2E1 or CYP27A1 | 11181760, 11067870, 11454857 Closed in the default model.
MAR01810 | 5beta-cholestan-3alpha,7alpha,12alpha-triol + H+ + NADPH + O2 → 5beta-cholestane-3alpha,7alpha,12alpha,25-tetrol + H2O + NADP+ | endoplasmic reticulum | 1.14.13.67 | CYP3A4 | 11454857, 9931427, 10706592
MAR01811 | 5beta-cholestane-3alpha,7alpha,12alpha,25-tetrol + H+ + NADPH + O2 → 5beta-cholestane-3alpha,7alpha,12alpha,24s,25-pentol + H2O + NADP+ | endoplasmic reticulum | 1.14.13.15 | CYP27A1 | 11454857
MAR01813 | 3alpha,7alpha,12alpha,25-tetrahydroxy-5beta-cholestane-24-one + H+ + NADPH ⇌ 5beta-cholestane-3alpha,7alpha,12alpha,24s,25-pentol + NADP+ | endoplasmic reticulum | 1.1.1.- | HSD17B14 or HSD3B7 or DHRS2 or HTATIP2 or RDH10 or MDH1B or RDH12 or CBR4 or CTBP1 or RDH13 or BDH2 or HSD11B1L or SDR9C7 or SDR16C5 or HSD11B2 or SDR42E2 or SDR42E1 or WWOX or AKR1C1 or ADH5 or AKR1B10 or HSD17B11 or AKR1C4 or HSD17B8 or AKR1B15 or RDH14 | 9931427, 10706592
MAR01831 | cholate + H2O + NADP+ → 3alpha,12alpha-dihydroxy-5beta-cholanate + H+ + NADPH + O2 | endoplasmic reticulum | 1.14.13.17 | CYP7A1 | 12393855, 11344576
MAR01833 | 3alpha,12alpha-dihydroxy-5beta-cholanate + ATP + CoA ⇌ AMP + deoxycholoyl-CoA + PPi | endoplasmic reticulum | 6.2.1.7 | SLC27A5 or SLC27A2 | 6639941
MAR12188: UDP-Glucuronosyltransferase (UGT) ER (deoxycholic acid) | 3alpha,12alpha-dihydroxy-5beta-cholanate + UDP-glucuronate → UDP + Deoxycholic acid-24glucuronide, CDA-24G | endoplasmic reticulum | 2.4.1.17 | UGT2B7 or UGT2A1 | 23756265, 21995321 Closed in the default model.
MAR12192: UDP-Glucuronosyltransferase (UGT) ER (deoxycholic acid) | 3alpha,12alpha-dihydroxy-5beta-cholanate + UDP-glucuronate → UDP + Deoxycholic acid-3glucuronide, CDA-3G | endoplasmic reticulum | 2.4.1.17 | UGT2B7 or UGT2A1 | 23756265, 21995321 Closed in the default model.
MAR01840 | H+ + lithocholate + NADPH + O2 → 3alpha,12alpha-dihydroxy-5beta-cholanate + H2O + NADP+ | endoplasmic reticulum | 1.14.13.95 | CYP8B1 | 11980911 Closed in the default model.
MAR01842 | AMP + H+ + PPi + taurolithocholate → ATP + lithocholate + taurine | peroxisome | 6.2.1.-, 2.3.1.65 | BAAT | 11980911, 11980911 Closed in the default model.
MAR01846 | glycolithocholate + PAPS → H+ + PAP + sulfoglycolithocholate | cytosol | 2.8.2.14 | SULT2A1 | -
MAR03908 | cysteine + O2 → 3-sulfinoalanine + 2 H+ | cytosol | 1.13.11.20 | CDO1 | 7524679
MAR03910 | 3-sulfinoalanine + 2 H+ → CO2 + hypotaurine | cytosol | 4.1.1.15, 4.1.1.29 | GAD1 or GAD2 or CSAD | 1516767, 6128735, 6956856 Closed in the default model.
MAR08063 | 2 3-sulfinoalanine + 2 H+ + O2 → 2 L-cysteate | cytosol | - | - | - Closed in the default model.
MAR08065 | H+ + L-cysteate → CO2 + taurine | cytosol | 4.1.1.15, 4.1.1.29 | GAD1 or GAD2 or CSAD | -
MAR04679 | cysteamine + O2 → H+ + hypotaurine | cytosol | 1.13.11.19 | ADO | 17153586, 17581819, 3657558 Closed in the default model.
MAR08064 | 2 3-sulfinoalanine + 2 H+ + O2 → 2 L-cysteate | mitochondria | - | - | -
MAR01571: Cytochrome P450, Family 46, Subfamily A, Polypeptide 1 | cholesterol + H+ + NADPH + O2 → H2O + NADP+ + 24-hydroxycholesterol | endoplasmic reticulum | - | CYP46A1 | - Closed in the default model.
MAR01569: Oxysterol 7-Alpha-Hydroxylase | H+ + NADPH + O2 + 24-hydroxycholesterol → H2O + NADP+ + cholest-5-ene-3beta,7alpha,24(S)-triol | endoplasmic reticulum | 1.14.13.15 | CYP39A1 | - Closed in the default model.
MAR02895: 3Alpha-Hydroxysteroid 3-Dehydrogenase (Si-Specific) | 5beta-cholestane-3alpha,7alpha-diol + 2 NADP+ → 2 H+ + 2 NADPH + 7alpha-hydroxycholest-4-en-3-one | mitochondria | 1.1.1.50 | - | 11454857 Closed in the default model.
MAR10448: Formation of 7-Ketolithocholate | H+ + NADPH + O2 + Chenodeoxycholate → 2 H2O + NADP+ + 7-Ketolithocholate | cytosol | - | - | 11344576, 6631218
MAR10449: Formation of Ursodeoxycholate | H+ + NADPH + 7-Ketolithocholate → NADP+ + ursodeoxycholate | cytosol | - | - | 11344576, 6631218
MAR10450: Formation of Ursodeoxycholyl Coa | ATP + CoA + ursodeoxycholate → AMP + PPi + Ursodeoxycholyl Coenzyme A | cytosol | - | - | 11344576, 6631218
MAR12305: Ursodeoxycholic acid sulfotransferase | PAPS + ursodeoxycholate → H+ + PAP + Ursodeoxycholic acid 3-sulfate | cytosol | 2.8.2.14 | SULT2A1 | 16949895, 19131563, 25210150
MAR10128 | ATP + CoA + ursodeoxycholate → AMP + PPi + ursodeoxycholoyl-CoA | cytosol | - | - | -
MAR10129 | H2O + ursodeoxycholoyl-CoA → CoA + H+ + ursodeoxycholate | cytosol | - | - | - Closed in the default model.
MAR12146: 3-dehydro-chenodehydroxycholic acid formation | H+ + NADPH + O2 + Chenodeoxycholate → 2 H2O + NADP+ + 3-Dehydrochenodeoxychollyc acid; 7oxo-3alpha-hydroxy-5beta-cholan-24-oic acid | cytosol | 1.14.13.97 | CYP3A4 | 15708356, 17263554 Closed in the default model.
MAR12168: UDP-Glucuronosyltransferase (UGT) (cholic acid) | cholate + UDP-glucuronate → UDP + Cholic acid-24glucuronide, CA-24G | endoplasmic reticulum | 2.4.1.17 | UGT2A1 | 10529008, 8244999, 21995321, 23756265 Closed in the default model.
MAR12174: UDP-Glucuronosyltransferase (UGT) cytosolic (chenodeoxycholic acid) | UDP-glucuronate + Chenodeoxycholate → UDP + Chenodeoxycholic acid-24glucuronide, CDCA-24G | cytosol | 2.4.1.17 | UGT2A3 or UGT2A1 or UGT1A3 | 17058234, 23756265, 25210150 Closed in the default model.
MAR12175: UDP-Glucuronosyltransferase (UGT) (chenodeoxycholic acid) | UDP-glucuronate + Chenodeoxycholate → UDP + Chenodeoxycholic acid-24glucuronide, CDCA-24G | endoplasmic reticulum | 2.4.1.17 | UGT2A3 or UGT2A1 or UGT1A3 | 17058234, 23756265, 25210150 Closed in the default model.
MAR12178: UDP-Glucuronosyltransferase (UGT) cytosolic (chenodeoxycholic acid) | UDP-glucuronate + Chenodeoxycholate → UDP + Chenodeoxycholic acid-3glucuronide, CDCA-3G | cytosol | 2.4.1.17 | UGT2A3 or UGT2B7 or UGT2A1 | 17058234, 23756265, 25210150, 16749861, 10529008 Closed in the default model.
MAR12179: UDP-Glucuronosyltransferase (UGT) ER (chenodeoxycholic acid) | UDP-glucuronate + Chenodeoxycholate → UDP + Chenodeoxycholic acid-3glucuronide, CDCA-3G | endoplasmic reticulum | 2.4.1.17 | UGT2A3 or UGT2B7 or UGT2A1 | 17058234, 23756265, 25210150, 16749861, 10529008 Closed in the default model.
MAR12183: Chenodeoxycholic acid 6alpha-hydroxylase | H+ + NADPH + O2 + Chenodeoxycholate → H2O + NADP+ + Hyocholic acid; gamma-Muricholate | cytosol | 1.14.13.97 | CYP3A4 | 10216279, 17263554 Closed in the default model.
MAR12246: UDP-Glucuronosyltransferase (UGT) cytosolic (hyocholic acid) | UDP-glucuronate + Hyocholic acid; gamma-Muricholate → UDP + Hyocholic acid-24glucuronide, HCA-24G | cytosol | 2.4.1.17 | UGT2A3 or UGT2B7 or UGT2A1 | 10529008, 8244999, 21995321, 23756265 Closed in the default model.
MAR12250: UDP-Glucuronosyltransferase (UGT) cytosolic (hyocholic acid) | UDP-glucuronate + Hyocholic acid; gamma-Muricholate → UDP + Hyocholic acid-6glucuronide, HCA-6G | cytosol | 2.4.1.17 | UGT2B4 or UGT2B7 | 10529008, 8244999, 23756265 Closed in the default model.
MAR12247: UDP-Glucuronosyltransferase (UGT) (hyocholic acid) | UDP-glucuronate + Hyocholic acid; gamma-Muricholate → UDP + Hyocholic acid-24glucuronide, HCA-24G | endoplasmic reticulum | 2.4.1.17 | UGT2A3 or UGT2B7 or UGT2A1 | 10529008, 8244999, 21995321, 23756265 Closed in the default model.
MAR12251: UDP-Glucuronosyltransferase (UGT) ER (hyocholic acid) | UDP-glucuronate + Hyocholic acid; gamma-Muricholate → UDP + Hyocholic acid-6glucuronide, HCA-6G | endoplasmic reticulum | 2.4.1.17 | UGT2B4 or UGT2B7 | 10529008, 8244999, 23756265 Closed in the default model.
MAR12255: UDP-Glucuronosyltransferase (UGT) (hyodeoxycholic acid) | UDP-glucuronate + hyodeoxycholate → H+ + UDP + Hyodeoxycholic acid-24glucuronide, HDCA-24G | endoplasmic reticulum | 2.4.1.17 | UGT2A3 or UGT2A1 or UGT1A3 | 10529008, 8244999, 21995321, 23756265 Closed in the default model.
MAR12259: UDP-Glucuronosyltransferase (UGT) ER (hyodeoxycholic acid) | UDP-glucuronate + hyodeoxycholate → H+ + UDP + Hyodeoxycholic acid-6glucuronide, HDCA-6G | endoplasmic reticulum | 2.4.1.17 | UGT2A3 or UGT2B4 or UGT2B7 or UGT2A1 | 10529008, 8244999, 23756265 Closed in the default model.
MAR12273: UDP-Glucuronosyltransferase (UGT) ER (lithocholic acid) | lithocholate + UDP-glucuronate → UDP + Lithocholic acid-24glucuronide, CDCA-24G | endoplasmic reticulum | 2.4.1.17 | UGT2A3 or UGT2B7 or UGT2A1 or UGT1A3 | 17058234, 23756265, 25210150 Closed in the default model.
MAR12277: UDP-Glucuronosyltransferase (UGT) ER (lithocholic acid) | lithocholate + UDP-glucuronate → UDP + Lithocholic acid-3glucuronide, CDCA-3G | endoplasmic reticulum | 2.4.1.17 | UGT2A3 or UGT2B7 or UGT2A1 | 17058234, 23756265, 25210150, 16749861, 10529008, 21995321 Closed in the default model.
MAR12293: Taurodeoxycholic acid sulfotransferase | PAPS + taurodeoxycholate → H+ + PAP + Taurodeoxycholic acid 3-sulfate | cytosol | 2.8.2.14 | SULT2A1 | 16949895, 19131563, 25210150 Closed in the default model.
MAR10080 | ATP + CoA + alpha-muricholic acid → AMP + PPi + alpha-muricholoyl-CoA | cytosol | - | - | 17404808, 19498215 Closed in the default model.
MAR10092 | H2O + alpha-muricholoyl-CoA → CoA + H+ + alpha-muricholic acid | cytosol | - | - | 12810727, 6884990 Closed in the default model.
MAR10094 | ATP + CoA + beta-muricholic acid → AMP + PPi + beta-muricholoyl-CoA | cytosol | 6.2.1.7 | - | 12810727, 6884990 Closed in the default model.
MAR10095 | H2O + beta-muricholoyl-CoA → CoA + H+ + beta-muricholic acid | cytosol | - | - | 12810727, 6884990 Closed in the default model.
MAR10097 | ATP + CoA + omega-muricholic acid → AMP + PPi + omega-muricholoyl-CoA | cytosol | 6.2.1.7 | - | 12810727, 6884990 Closed in the default model.
MAR10098 | H2O + omega-muricholoyl-CoA → CoA + H+ + omega-muricholic acid | cytosol | - | - | 12810727, 6884990 Closed in the default model.
MAR10105 | ATP + CoA + hyocholic acid → AMP + PPi + hyocholoyl-CoA | cytosol | 6.2.1.7 | - | 12810727, 6884990 Closed in the default model.
MAR10106 | H2O + hyocholoyl-CoA → CoA + H+ + hyocholic acid | cytosol | - | - | 12810727, 6884990 Closed in the default model.
MAR10111 | ATP + CoA + dehydrocholic acid → AMP + PPi + dehydrocholoyl-CoA | cytosol | 6.2.1.7 | - | 12810727, 6884990 Closed in the default model.
MAR10112 | H2O + dehydrocholoyl-CoA → CoA + H+ + dehydrocholic acid | cytosol | - | - | 12810727, 6884990 Closed in the default model.